Organism: Bacteroides ovatus ATCC 8483
Category: Metabolite Pathway / Metabolic
Propagated by homology from SMP0001065

Summary
Phospholipids are membrane components in E. coli. The major phospholipids of E. coli are phosphatidylethanolamine, phosphatidylglycerol, and cardiolipin. All phospholipids contain sn-glycerol-3-phosphate esterified with fatty acids at the sn-1 and sn-2 positions. The reaction starts from a glycerone phosphate (dihydroxyacetone phosphate) produced in glycolysis. The glycerone phosphate is transformed into an sn-glycerol 3-phosphate (glycerol 3 phosphate) by NADPH-driven glycerol-3-phosphate dehydrogenase. sn-Glycerol 3-phosphate is transformed to a 1-acyl-sn-glycerol 3-phosphate (lysophosphatidic acid). This can be achieved by an sn-glycerol-3-phosphate acyltransferase that interacts either with a long-chain acyl-CoA or with an acyl-[acp]. The 1-acyl-sn-glycerol 3-phosphate is transformed into a 1,2-diacyl-sn-glycerol 3-phosphate (phosphatidic acid) through a 1-acylglycerol-3-phosphate O-acyltransferase. This compound is then converted into a CPD-diacylglycerol through a CTP phosphatidate cytididyltransferase. CPD-diacylglycerol can be transformed either into an L-1-phosphatidylserine or an L-1-phosphatidylglycerol-phosphate through a phosphatidylserine synthase or a phosphatidylglycerophosphate synthase, respectively. The L-1-phosphatidylserine transforms into L-1-phosphatidylethanolamine through a phosphatidylserine decarboxylase. On the other hand, L-1-phosphatidylglycerol-phosphate gets transformed into an L-1-phosphatidyl-glycerol through a phosphatidylglycerophosphatase. These 2 products combine to produce a cardiolipin and an ethanolamine. The L-1 phosphatidyl-glycerol can also interact with cardiolipin synthase resulting in a glycerol and a cardiolipin.

Metabolites
acyl-[acp] ; a holo-[acyl-carrier protein]; CDP-DG(14:0/18:1(9Z)); CDP-DG(19:0cycw7/14:0); CL(14:0/18:1(9Z)/19:0cycw7/14:0); Cytidine monophosphate; Cytidine triphosphate; Dihydroxyacetone phosphate; Ethanolamine; Glycerol; Glycerol 3-phosphate; L-Serine; LysoPA(14:0/0:0); NADP; NADPH; Oleoyl-CoA; PA(14:0/18:1(9Z)); PE(14:0/18:1(9Z)); PG(14:0/18:1(9Z)); PG(19:0cycw7/14:0); PGP(19:0cycw7/14:0); PS(14:0/18:1(9Z)); Tetradecanoyl-CoA

Pathway: Phospholipid Biosynthesis CL(14:0/18:1(9Z)/19:0cycw7/14:0) (SMP0629916)